342617.7 (emmamglass/PATHGENN): Steroid hormone biosynthesis
Organism: Streptococcus agalactiae CJB111
5 reactions and 2 genes.
The model file names no subsystems; reactions are grouped by the subsystem or pathway that their identifiers have in BiGG, VMH, KEGG or MetaCyc, so a group may be only a fragment of its pathway.
The model names genes by KEGG entries, such as salb:XNR_5139. These are probably homologs, not this organism's own genes.

1. Cortol:NAD+ oxidoreductase, EC 1.1.1.53
   Cortol + NAD <=> Urocortisol + NADH + H+  (cytosol)
   Genes: salb:XNR_5139

2. Cortolone:NAD+ oxidoreductase, EC 1.1.1.53
   Cortolone + NAD <=> Urocortisone + NADH + H+  (cytosol)
   Genes: salb:XNR_5139

3. 3Alpha,20Alpha,21-Trihydroxy-5Beta-Pregnane-11-One:Nad+ Oxidoreductase, EC 1.1.1.53
   3alpha,20alpha,21-Trihydroxy-5beta-pregnane-11-one + NAD <=> 5beta-Pregnane-3alpha,21-diol-11,20-dione + NADH + H+  (cytosol)
   Genes: salb:XNR_5139

4. Pregnanediol:NAD+ oxidoreductase, EC 1.1.1.53
   Diol + NAD <=> 3alpha-Hydroxy-5beta-pregnane-20-one + NADH + H+  (cytosol)
   Genes: salb:XNR_5139

5. Estrone 3-sulfate sulfohydrolase, EC 3.1.6.1, 3.1.6.2
   Estrone 3-sulfate + H2O => Estrone + Sulfate + H+  (cytosol)
   Genes: vir:X953_15095

Genes: salb:XNR_5139, vir:X953_15095